One subsystem of bin15.mdl (vicru93/Community-scale-metabolic-modelling-in-AD), a genome-scale metabolic model of an organism or community that the file does not name: 6 reactions and 5 genes.
The model file names no subsystems; reactions are grouped by the subsystem or pathway that their identifiers have in BiGG, VMH, KEGG or MetaCyc, so a group may be only a fragment of its pathway.

1. Propanoyl-CoA:carbon-dioxide ligase (ADP-forming), EC 6.4.1.3
   ATP + Propionyl-CoA + H2CO3 => ADP + Phosphate + H+ + D-methylmalonyl-CoA  (cytosol)
   Genes: bin15.fa_assembly.RAST.CDS.1241

2. L-Isoleucine:2-oxoglutarate aminotransferase, EC 2.6.1.42
   2-Oxoglutarate + L-Isoleucine <=> L-Glutamate + 3MOP  (cytosol)
   Genes: bin15.fa_assembly.RAST.CDS.2178 and bin15.fa_assembly.RAST.CDS.2178_mRNA

3. L-Valine:2-oxoglutarate aminotransferase, EC 2.6.1.42, 2.6.1.6
   2-Oxoglutarate + L-Valine <=> L-Glutamate + 3-Methyl-2-oxobutanoate  (cytosol)
   Genes: bin15.fa_assembly.RAST.CDS.2178 and bin15.fa_assembly.RAST.CDS.2178_mRNA

4. L-Leucine:2-oxoglutarate aminotransferase, EC 2.6.1.42, 2.6.1.6, 2.6.1.67
   2-Oxoglutarate + L-Leucine <=> L-Glutamate + 4MOP  (cytosol)
   Genes: bin15.fa_assembly.RAST.CDS.2178 and bin15.fa_assembly.RAST.CDS.2178_mRNA

5. (S)-3-Hydroxyisobutyryl-CoA hydro-lyase, EC 4.2.1.17
   H2O + Methacrylyl-CoA <=> (S)-3-Hydroxyisobutyryl-CoA  (cytosol)
   Genes: bin15.fa_assembly.RAST.CDS.1029 and bin15.fa_assembly.RAST.CDS.1029_mRNA

6. (2S,3S)-3-Hydroxy-2-methylbutanoyl-CoA hydro-liase, EC 4.2.1.17
   2-methyl-3-hydroxy-butyryl-CoA <=> H2O + Tiglyl-CoA  (cytosol)
   Genes: bin15.fa_assembly.RAST.CDS.1029 and bin15.fa_assembly.RAST.CDS.1029_mRNA

Subsystem: Valine, leucine and isoleucine degradation